Cardiolipin Biosynthesis CL(14:0/i-14:0/a-17:0/i-24:0) (PW204838)

Organism: Homo sapiens
Category: Metabolic

Description
Cardiolipin (CL) is an important component of the inner mitochondrial membrane where it constitutes about 20% of the total lipid composition. It is essential for the optimal function of numerous enzymes that are involved in mitochondrial energy metabolism (Wikipedia). Cardiolipin biosynthesis occurs mainly in the mitochondria, but there also exists an alternative synthesis route for CDP-diacylglycerol that takes place in the endoplasmic reticulum. This second route may supplement this pathway. All membrane-localized enzymes are coloured dark green in the image. First, dihydroxyacetone phosphate (or glycerone phosphate) from glycolysis is used by the cytosolic enzyme glycerol-3-phosphate dehydrogenase [NAD(+)] to synthesize sn-glycerol 3-phosphate. Second, the mitochondrial outer membrane enzyme glycerol-3-phosphate acyltransferase esterifies an acyl-group to the sn-1 position of sn-glycerol 3-phosphate to form 1-acyl-sn-glycerol 3-phosphate (lysophosphatidic acid or LPA). Third, the enzyme 1-acyl-sn-glycerol-3-phosphate acyltransferase converts LPA into phosphatidic acid (PA or 1,2-diacyl-sn-glycerol 3-phosphate) by esterifying an acyl-group to the sn-2 position of the glycerol backbone. PA is then transferred to the inner mitochondrial membrane to continue cardiolipin synthesis. Fourth, magnesium-dependent phosphatidate cytidylyltransferase catalyzes the conversion of PA into CDP-diacylglycerol. Fifth, CDP-diacylglycerol--glycerol-3-phosphate 3-phosphatidyltransferase synthesizes phosphatidylglycerophosphate (PGP). Sixth, phosphatidylglycerophosphatase and protein-tyrosine phosphatase dephosphorylates PGP to form phosphatidylglycerol (PG). Last, cardiolipin synthase catalyzes the synthesis of cardiolipin by transferring a phosphatidyl group from a second CDP-diacylglycerol to PG. It requires a divalent metal cation cofactor.

Reactions among these elements
1. Dihydroxyacetone phosphate + NADH => Glycerol 3-phosphate + NAD; catalysed by Glycerol-3-phosphate dehydrogenase [NAD(+)], cytoplasmic (GPD1)
2. Tetradecanoyl-CoA  + Glycerol 3-phosphate => Coenzyme A + LysoPA(14:0/0:0); catalysed by Glycerol-3-phosphate acyltransferase (GPAM), glycerol-3-phosphate acyltransferase

Proteins
Glycerol-3-phosphate dehydrogenase [NAD(+)], cytoplasmic (GPD1, P21695); 1-Acyl-sn-glycerol-3-phosphate acyltransferase epsilon (AGPAT5, Q9NUQ2); Phosphatidate cytidylyltransferase 2 (CDS2, O95674); CDP-diacylglycerol--glycerol-3-phosphate 3-phosphatidyltransferase, mitochondrial (PGS1, Q32NB8); Phosphatidylglycerophosphatase and protein-tyrosine phosphatase 1 (PTPMT1, Q8WUK0); Cardiolipin synthase (CRLS1, Q9UJA2); Glycerol-3-phosphate acyltransferase

Genes in the diagram
GPAM

Metabolites
CDP-DG(a-17:0/i-24:0); Coenzyme A; Cytidine monophosphate; Cytidine triphosphate; Dihydroxyacetone phosphate; Glycerol 3-phosphate; Hydrogen Ion; Isotetradecanoyl-CoA; LysoPA(14:0/0:0); NAD; NADH; PG(16:0/16:0); Phosphate; Pyrophosphate; Tetradecanoyl-CoA ; Water

References
PMID 16678169, PMID 21173190, PMID 22409430, PMID 18238778